Arginine biosynthesis - Bradyrhizobium sp. ORS 278
KEGG pathway bra00220
Organism: Bradyrhizobium sp. ORS 278 (Prokaryotes > Bacteria > Alphaproteobacteria > Bradyrhizobium)
Genes are placed on KEGG's reference pathway by orthology. The organism may not use every step.
Class: Metabolism > Amino acid metabolism

## Ornithine biosynthesis, glutamate => ornithine (module M00028, complete in this genome)
Step 1: L-Glutamate => N-Acetyl-L-glutamate. Acetyl-CoA + L-Glutamate <=> CoA + N-Acetyl-L-glutamate (R00259, EC 2.3.1.1). Catalysed by glutamate N-acetyltransferase / amino-acid N-acetyltransferase: argJ (BRADO0588).
Step 2: N-Acetyl-L-glutamate => N-Acetyl-L-glutamate 5-phosphate. ATP + N-Acetyl-L-glutamate <=> ADP + N-Acetyl-L-glutamate 5-phosphate (R02649, EC 2.7.2.8). Catalysed by acetylglutamate kinase: argB (BRADO0779).
Step 3: N-Acetyl-L-glutamate 5-phosphate => N-Acetyl-L-glutamate 5-semialdehyde. N-Acetyl-L-glutamate 5-semialdehyde + Orthophosphate + NADP+ <=> N-Acetyl-L-glutamate 5-phosphate + NADPH + H+ (R03443, EC 1.2.1.38). Catalysed by N-acetyl-gamma-glutamyl-phosphate reductase: argC (BRADO3558), argC (BRADO6484).
Step 4: N-Acetyl-L-glutamate 5-semialdehyde => N-Acetylornithine. N-Acetylornithine + 2-Oxoglutarate <=> N-Acetyl-L-glutamate 5-semialdehyde + L-Glutamate (R02283, EC 2.6.1.11). Catalysed by acetylornithine/N-succinyldiaminopimelate aminotransferase: argM (BRADO3787), argD (BRADO6779).
Step 5: N-Acetylornithine => L-Ornithine. N-Acetylornithine + H2O <=> Acetate + L-Ornithine (R00669, EC 3.5.1.16). Catalysed by acetylornithine deacetylase: putative peptidase M20 family protein (BRADO3383), putative peptidase M20 family protein (BRADO3421). Alternatively: N-Acetylornithine + L-Glutamate <=> L-Ornithine + N-Acetyl-L-glutamate (R02282, EC 2.3.1.35). Catalysed by glutamate N-acetyltransferase / amino-acid N-acetyltransferase: argJ.

## Arginine biosynthesis, ornithine => arginine (module M00844, complete in this genome)
Step 1: Carbamoyl phosphate + L-Ornithine => L-Citrulline. Carbamoyl phosphate + L-Ornithine <=> Orthophosphate + L-Citrulline (R01398, EC 2.1.3.3). Catalysed by ornithine carbamoyltransferase: argF (BRADO6778).
Step 2: L-Citrulline + L-Aspartate => N-(L-Arginino)succinate. ATP + L-Citrulline + L-Aspartate <=> AMP + Diphosphate + N-(L-Arginino)succinate (R01954, EC 6.3.4.5). Catalysed by argininosuccinate synthase: argG (BRADO0243).
Step 3: N-(L-Arginino)succinate => L-Arginine + Fumarate. N-(L-Arginino)succinate <=> Fumarate + L-Arginine (R01086, EC 4.3.2.1). Catalysed by argininosuccinate lyase: argH (BRADO6487).

## Ornithine-ammonia cycle (module M00978, partly present)
Step 1: Ammonia => L-Glutamine. ATP + L-Glutamate + Ammonia <=> ADP + Orthophosphate + L-Glutamine (R00253, EC 6.3.1.2). Catalysed by glutamine synthetase: glnII (BRADO3395), glnA (BRADO4205), BRADO6656.
Step 2: L-Glutamine => Carbamoyl phosphate. 2 ATP + L-Glutamine + HCO3- + H2O <=> 2 ADP + Orthophosphate + L-Glutamate + Carbamoyl phosphate (R00575, EC 6.3.5.5). Catalysed by carbamoyl-phosphate synthase large subunit: carB (BRADO1325); carbamoyl-phosphate synthase small subunit: carA (BRADO1337).
Step 3: Carbamoyl phosphate => L-Citrulline. Reaction R01398 (argF), as in step 1 of module M00844.
Step 4: L-Citrulline => N-(L-Arginino)succinate. Reaction R01954 (argG), as in step 2 of module M00844.
Step 5: N-(L-Arginino)succinate => L-Arginine. Reaction R01086 (argH), as in step 3 of module M00844.
Step 6: L-Arginine => CO2 + Ammonia. Reaction R13308. No gene is listed for this step.

## Further reactions
N-Acetyl-L-citrulline => L-Citrulline. N-Acetyl-L-citrulline + H2O <=> Acetate + L-Citrulline (R09107, EC 3.5.1.16). Catalysed by acetylornithine deacetylase: putative peptidase M20 family protein.
L-Arginine => L-Ornithine + Urea. L-Arginine + H2O <=> L-Ornithine + Urea (R00551, EC 3.5.3.1). Catalysed by arginase: BRADO5323.
L-Glutamate <=> Ammonia. L-Glutamate + NAD+ + H2O <=> 2-Oxoglutarate + Ammonia + NADH + H+ (R00243, EC 1.4.1.3). Catalysed by glutamate dehydrogenase (NAD(P)+): gdh (BRADO2494).
L-Glutamate <=> Ammonia. L-Glutamate + NADP+ + H2O <=> 2-Oxoglutarate + Ammonia + NADPH + H+ (R00248, EC 1.4.1.3). Catalysed by glutamate dehydrogenase (NAD(P)+): gdh.
L-Glutamine => Ammonia. L-Glutamine + H2O <=> L-Glutamate + Ammonia (R00256, EC 3.5.1.2, 6.3.5.5). Catalysed by glutaminase: BRADO3130; carbamoyl-phosphate synthase large subunit: carB; carbamoyl-phosphate synthase small subunit: carA; phosphoribosylformylglycinamidine synthase subunit PurQ / glutaminase: purQ (BRADO2779).
Urea-1-carboxylate => CO2. Urea-1-carboxylate + H2O <=> 2 CO2 + 2 Ammonia (R00005, EC 3.5.1.54). Catalysed by allophanate hydrolase: BRADO6814.
Urea => Ammonia + HCO3-. Urea + 2 H2O <=> HCO3- + 2 Ammonia (R13420, EC 3.5.1.5). Catalysed by urease subunit alpha: ureC (BRADO1041), ureC (BRADO4066), ureC (BRADO5863); urease subunit beta: ureB (BRADO1038); urease subunit gamma: ureA (BRADO1037); urease subunit gamma/beta: ureAB (BRADO4067), ureAB (BRADO5864).
2-Oxoglutarate => L-Glutamate. L-Aspartate + 2-Oxoglutarate <=> Oxaloacetate + L-Glutamate (R00355, EC 2.6.1.1). Catalysed by aspartate aminotransferase: aatA (BRADO5973).

## Modules complete in this genome
Ornithine biosynthesis, glutamate => ornithine (M00028)
Arginine biosynthesis, ornithine => arginine (M00844)
